MAG4 (Sahak212/metabolic_models): pyrimidine deoxyribonucleosides degradation
Organism: an organism or community that the file does not name
9 reactions and 3 genes.

1. thymidine:phosphate deoxy-alpha-D-ribosyltransferase, EC 2.4.2.2, 2.4.2.4
   Phosphate + Thymidine <=> Thymine + deoxyribose-1-phosphate  (cytosol)
   Genes: contig_2_509216_510511

2. Deoxyguanosine:orthophosphate ribosyltransferase, EC 2.4.2.2, 2.4.2.4
   Phosphate + Deoxyguanosine <=> Guanine + deoxyribose-1-phosphate  (cytosol)
   Genes: contig_2_509216_510511 or contig_4_6685_5924 or contig_4_408522_407767

3. deoxyuridine:orthophosphate 2-deoxy-D-ribosyltransferase, EC 2.4.2.2, 2.4.2.4
   Phosphate + Deoxyuridine <=> Uracil + deoxyribose-1-phosphate  (cytosol)
   Genes: contig_2_509216_510511 or contig_4_6685_5924 or contig_4_408522_407767

4. Uridine:phosphate alpha-D-ribosyltransferase, EC 2.4.2.2, 2.4.2.3
   Phosphate + Uridine <=> Uracil + Ribose 1-phosphate  (cytosol)
   Genes: contig_2_509216_510511

5. Cytidine:orthophosphate alpha-D-ribosyltransferase, EC 2.4.2.3, 2.4.2.2
   Phosphate + Cytidine <=> Ribose 1-phosphate + Cytosine  (cytosol)
   Genes: contig_2_509216_510511

6. Deoxyinosine:orthophosphate ribosyltransferase, EC 2.4.2.2, 2.4.2.4
   Phosphate + Deoxyinosine <=> HYXN + deoxyribose-1-phosphate  (cytosol)
   Genes: contig_2_509216_510511 or contig_4_6685_5924 or contig_4_408522_407767

7. 5-fluorodeoxyuridine:phosphate deoxy-alpha-D-ribosyltransferase, EC 2.4.2.2, 2.4.2.4
   deoxyribose-1-phosphate + 5-FU <=> Phosphate + Floxuridine  (cytosol)
   Genes: contig_2_509216_510511

8. Pyrimidine-nucleoside:orthophosphate alpha-D-ribosyltransferase, EC 2.4.2.3, 2.4.2.2
   Phosphate + N-D-Ribosylpyrimidine => H+ + Ribose 1-phosphate + Pyrimidine  (cytosol)
   Genes: contig_2_509216_510511

9. 5'-deoxy-5-fluorouridine:phosphate deoxy-alpha-D-ribosyltransferase, EC 2.4.2.2, 2.4.2.4
   Phosphate + Doxifluridine <=> 5-FU + 5-Deoxyribose-1-phosphate  (cytosol)
   Genes: contig_2_509216_510511